MegaModel for ASV00004;seqs=6473178;samples=1764 from 2 members (ModelSEED/MicrobiomeNotebooks): Arginine and proline metabolism
Organism: an organism or community that the file does not name
13 reactions and 13 genes.
The model file names no subsystems; reactions are grouped by the subsystem or pathway that their identifiers have in BiGG, VMH, KEGG or MetaCyc, so a group may be only a fragment of its pathway.

1. Argininosuccinate Synthase (ARGSS), EC 6.3.4.5
   L-citrulline + L-aspartate + ATP -> AMP + N(omega)-(L-Arginino)succinate + H+ + Diphosphate  (cytosol)
   Genes: C0L91_RS04870

2. Argininosuccinate Lyase (ARGSL), EC 4.3.2.1
   N(omega)-(L-Arginino)succinate <-> L-arginine + Fumarate  (cytosol)
   Genes: C0L91_RS04875

3. Carbamoyl-Phosphate Synthase (Glutamine-Hydrolysing) (CBPS), EC 6.3.5.5
   2 ATP + L-glutamine + H2O + Bicarbonate -> 2 ADP + Carbamoyl phosphate + L-glutamate + 2 H+ + phosphate  (cytosol)
   Genes: C0L91_RS02745 and C0L91_RS02750

4. glutamate 5-kinase (GLU5K), EC 2.7.2.11
   ATP + L-glutamate -> ADP + L-Glutamate 5-phosphate  (cytosol)
   Genes: C0L91_RS00205

5. Glutamate-5-semialdehyde dehydrogenase, reversible (G5SDr), EC 1.2.1.41
   L-Glutamate 5-phosphate + H+ + NADPH <-> L-Glutamate 5-semialdehyde + NADP+ + phosphate  (cytosol)
   Genes: C0L91_RS00200

6. L-Glutamate 5-Semialdehyde Dehydratase (Spontaneous) (G5SADs)
   L-Glutamate 5-semialdehyde -> 1-Pyrroline-5-carboxylate + H2O + H+  (cytosol)

7. L-ProlineNADP+ 5-oxidoreductase (P5CRyr), EC 1.5.1.2
   NADP+ + L-proline <-> 1-Pyrroline-5-carboxylate + 2 H+ + NADPH  (cytosol)
   Genes: C0L91_RS08975

8. L-Erythro-4-Hydroxyglutamate:2-Oxoglutarate Aminotransferase (EHGLAT), EC 2.6.1.1
   erythro-4-hydroxy-L-glutamate(1-) + 2-Oxoglutarate -> 4-hydroxy-2-oxoglutarate(2-) + L-glutamate  (cytosol)
   Genes: C0L91_RS07730 or C0L91_RS02850 or C0L91_RS02700

9. methylthioadenosine nucleosidase (MTAN), EC 3.2.2.16
   5-Methylthioadenosine + H2O -> 5-Methylthio-D-ribose + Adenine  (cytosol)
   Genes: C0L91_RS05545 and C0L91_RS05545

10. Ornithine Decarboxylase (ORNDC), EC 4.1.1.17
   Ornithine + H+ -> Putrescine + CO2  (cytosol)
   Genes: C0L91_RS06720

11. L-ProlineNAD+ 5-Oxidoreductase (PRO1x), EC 1.5.1.2, 1.5.99.8
   NAD+ + L-proline -> 1-Pyrroline-5-carboxylate + 2 H+ + NADH  (cytosol)
   Genes: C0L91_RS08975

12. Aminobutyraldehyde Dehydrogenase (ABUTD), EC 1.2.1.-, 1.2.1.19, 1.2.1.3
   4-Aminobutanal + H2O + NAD+ -> 4-Aminobutanoate + 2 H+ + NADH  (cytosol)
   Genes: g.3735.peg.1634

13. Gamma-glutamyl-gamma aminobutyric acid dehydrogenase, NAD (GGGABARr), EC 1.2.1.-
   gamma-glutamyl-gamma-butyraldehyde + H2O + NAD+ <-> gamma-glutamyl-gamma aminobutyric acid + 2 H+ + NADH  (cytosol)
   Genes: g.3735.peg.1634